Lactobacillus helveticus DPC 4571 (Tjmoutinho/Lactobacillus): Glutathione metabolism
Organism: Lactobacillus helveticus DPC 4571
4 reactions and 4 genes.
The model file names no subsystems; reactions are grouped by the subsystem or pathway that their identifiers have in BiGG, VMH, KEGG or MetaCyc, so a group may be only a fragment of its pathway.

1. L-cysteinylglycine dipeptidase, EC 3.4.11.1, 3.4.11.2, 3.4.11.23
   H2O + Cys-Gly ⇌ Glycine + L-Cysteine  (cytosol)
   Genes: 405566_._6_._peg_._680 or 405566_._6_._peg_._1500

2. glutathione gamma-glutamylaminopeptidase, EC 2.3.2.2, 3.4.19.13
   L-Glutamate + Cys-Gly → H2O + GSH  (cytosol)

3. glutathione:NADP+ oxidoreductase, EC 1.6.4.2, 1.8.1.7
   NADP + 2 GSH ⇌ NADPH + H+ + Oxidized glutathione  (cytosol)
   Genes: 405566_._6_._peg_._1283

4. Thiosulfate:thiol sulfurtransferase, EC 2.8.1.3
   2 GSH + H2S2O3 ⇌ H+ + Sulfite + Oxidized glutathione + H2S  (cytosol)
   Genes: 405566_._6_._peg_._909

Genes: 405566_._6_._peg_._680, 405566_._6_._peg_._1500, 405566_._6_._peg_._1283, 405566_._6_._peg_._909